Nucleotide interconversion in Ruminococcaceae nov ERR1022448
Subsystem of AGORA2 Ruminococcaceae nov ERR1022448, a genome-scale metabolic model of Ruminococcaceae nov ERR1022448, version 2.01. It holds 33 reactions and 17 genes.

- AMP + ATP <-> 2 ADP in the cytosol. Adenylate Kinase (EC 2.7.4.3), encoded by ERR1022448.contigs.RAST.CDS.2122. Rhea 12976; KEGG R00127; MetaNetX MNXR95450.
- ATP -> 3,5-cyclic AMP(1-) + Diphosphate in the cytosol. Adenylate Cyclase (EC 4.6.1.1), encoded by ERR1022448.contigs.RAST.CDS.1210 or ERR1022448.contigs.RAST.CDS.1210. Rhea 15392; KEGG R00089; MetaNetX MNXR95444.
- ADPribose + H2O -> AMP + 2 H+ + alpha-D-Ribose 5-phosphate in the cytosol. ADPribose Diphosphatase (EC 3.6.1.13), encoded by ERR1022448.contigs.RAST.CDS.1517. MetaNetX MNXR95480.
- L-aspartate + GTP + IMP -> N6-(1,2-Dicarboxyethyl)-AMP + GDP + 2 H+ + phosphate in the cytosol. Adenylosuccinate Synthase (EC 6.3.4.4), encoded by ERR1022448.contigs.RAST.CDS.2350. Rhea 15756; KEGG R01135; MetaNetX MNXR95495.
- H2O + adenosine 3,5-bismonophosphate(4-) -> AMP + phosphate in the cytosol. 3, 5-Bisphosphate Nucleotidase (EC 3.1.3.7, 3.1.3.97), no gene assigned. Rhea 10043; KEGG R00188; MetaNetX MNXR96321.
- ATP + Cytidine -> ADP + CMP + H+ in the cytosol. ATPcytidine 5-Phosphotransferase (EC 2.7.1.213, 2.7.1.48), encoded by ERR1022448.contigs.RAST.CDS.1737. Rhea 24677; KEGG R00513; MetaNetX MNXR97041.
- Cytidine + GTP -> CMP + GDP + H+ in the cytosol. cytidine kinase (GTP) (EC 2.7.1.213, 2.7.1.48), encoded by ERR1022448.contigs.RAST.CDS.1737. Rhea 28165; KEGG R00517; MetaNetX MNXR97042.
- Cytidine + ITP(3-) -> CMP + H+ + IDP(3-) in the cytosol. ITPcytidine 5-phosphotransferase (EC 2.7.4.14), encoded by ERR1022448.contigs.RAST.CDS.2225 or ERR1022448.contigs.RAST.CDS.1595 or ERR1022448.contigs.RAST.CDS.2292. MetaNetX MNXR73711.
- ATP + CMP <-> ADP + CDP in the cytosol. Cytidylate Kinase (CMP) (EC 2.7.4.14, 2.7.4.25), encoded by ERR1022448.contigs.RAST.CDS.2225 or ERR1022448.contigs.RAST.CDS.1595 or ERR1022448.contigs.RAST.CDS.2292. Rhea 11603; KEGG R00512; MetaNetX MNXR97047.
- ATP + CDP <-> ADP + CTP in the cytosol. Nucleoside-Diphosphate Kinase (ATP:CDP) (EC 2.7.4.6), no gene assigned. Rhea 25240; KEGG R00570; MetaNetX MNXR101936.
- CTP + Reduced thioredoxin -> dCTP + H2O + Oxidized thioredoxin in the cytosol. ribonucleoside-triphosphate reductase (CTP) (EC 1.17.4.2), encoded by ERR1022448.contigs.RAST.CDS.1981. KEGG R02022; MetaNetX MNXR104076.
- ATP + dCMP <-> ADP + dCDP in the cytosol. Cytidylate Kinase (dCMP) (EC 2.7.4.13, 2.7.4.14, 2.7.4.25), encoded by ERR1022448.contigs.RAST.CDS.2225 or ERR1022448.contigs.RAST.CDS.1595 or ERR1022448.contigs.RAST.CDS.2292. Rhea 25097; KEGG R01665; MetaNetX MNXR97053.
- ATP + dGMP <-> ADP + dGDP in the cytosol. Deoxyguanylate Kinase (dGMP:ATP) (EC 2.7.4.12, 2.7.4.13, 2.7.4.8), encoded by ERR1022448.contigs.RAST.CDS.2098. Rhea 12700; KEGG R02090; MetaNetX MNXR97320.
- ATP + dTMP -> ADP + dTDP in the cytosol. DTMP Kinase (EC 2.7.4.12, 2.7.4.13, 2.7.4.9), encoded by ERR1022448.contigs.RAST.CDS.1987. Rhea 13520; KEGG R02094; MetaNetX MNXR97804.
- ATP + dTDP <-> ADP + dTTP in the cytosol. Nucleoside-Diphosphate Kinase (ATP:dTDP) (EC 2.7.4.6), no gene assigned. Rhea 27685; KEGG R02093; MetaNetX MNXR101937.
- Deoxyuridine + phosphate <-> 2-Deoxy-D-ribose 1-phosphate + uracil in the cytosol. Deoxyuridine Phosphorylase (EC 2.4.2.1, 2.4.2.2, 2.4.2.3, 2.4.2.4), encoded by ERR1022448.contigs.RAST.CDS.1153 or ERR1022448.contigs.RAST.CDS.2341. Rhea 22827; KEGG R02484; MetaNetX MNXR97818.
- H2O + IMP + NAD+ -> H+ + NADH + Xanthosine 5-phosphate in the cytosol. IMP Dehydrogenase (EC 1.1.1.205), encoded by ERR1022448.contigs.RAST.CDS.525. Rhea 11711; KEGG R01130; MetaNetX MNXR100830.
- ATP + L-glutamine + H2O + Xanthosine 5-phosphate -> AMP + L-glutamate + GMP + 2 H+ + Diphosphate in the cytosol. GMP Synthase (EC 6.3.5.2), encoded by ERR1022448.contigs.RAST.CDS.1676. Rhea 11683; KEGG R01231; MetaNetX MNXR100384.
- ATP + GMP <-> ADP + GDP in the cytosol. Guanylate Kinase (GMP:ATP) (EC 2.7.4.8), encoded by ERR1022448.contigs.RAST.CDS.2098. Rhea 20783; KEGG R00332; MetaNetX MNXR100144.
- dATP + GMP <-> dADP + GDP in the cytosol. guanylate kinase (GMPdATP) (EC 2.7.4.8), encoded by ERR1022448.contigs.RAST.CDS.2098. MetaNetX MNXR69139.
- ATP + dAMP(2-) <-> ADP + dADP in the cytosol. ATP:AMP Phosphotransferase Ec:2.7.4.11, encoded by ERR1022448.contigs.RAST.CDS.2122. MetaNetX MNXR68634.
- ATP + GDP <-> ADP + GTP in the cytosol. Nucleoside-Diphosphate Kinase (ATP:GDP) (EC 2.7.4.6), no gene assigned. Rhea 27689; KEGG R00330; MetaNetX MNXR96119.
- ATP + UDP <-> ADP + UTP in the cytosol. Nucleoside-Diphosphate Kinase (ATP:UDP) (EC 2.7.4.6), no gene assigned. Rhea 25101; KEGG R00156; MetaNetX MNXR101935.
- ATP + Ammonium + UTP -> ADP + CTP + 2 H+ + phosphate in the cytosol. CTP Synthase (NH3) (EC 6.3.4.2), encoded by ERR1022448.contigs.RAST.CDS.2330. Rhea 16600; KEGG R00571; MetaNetX MNXR96944.
- Cytidine + UTP -> CMP + H+ + UDP in the cytosol. UTPcytidine 5-phosphotransferase (EC 2.7.1.48), encoded by ERR1022448.contigs.RAST.CDS.1737. MetaNetX MNXR73672.
- Reduced thioredoxin + UTP -> dUTP + H2O + Oxidized thioredoxin in the cytosol. ribonucleoside-triphosphate reductase (UTP) (EC 1.17.4.2), encoded by ERR1022448.contigs.RAST.CDS.1981. KEGG R02023; MetaNetX MNXR104079.
- Adenosine + phosphate <-> Adenine + alpha-D-Ribose 1-phosphate in the cytosol. Purine-Nucleoside Phosphorylase (Adenosine) (EC 2.4.2.1), encoded by ERR1022448.contigs.RAST.CDS.1153. Rhea 27645; KEGG R01561; MetaNetX MNXR103343.
- phosphate + xanthosine <-> alpha-D-Ribose 1-phosphate + Xanthine in the cytosol. Purine-Nucleoside Phosphorylase (Xanthosine) (EC 2.4.2.-, 2.4.2.1), encoded by ERR1022448.contigs.RAST.CDS.1153. Rhea 27641; KEGG R02297; MetaNetX MNXR103349.
- ATP + Reduced thioredoxin -> dATP + H2O + Oxidized thioredoxin in the cytosol. ribonucleoside-triphosphate reductase (ATP) (EC 1.17.4.2), encoded by ERR1022448.contigs.RAST.CDS.1981. KEGG R02014; MetaNetX MNXR104070.
- GTP + Reduced thioredoxin -> dGTP + H2O + Oxidized thioredoxin in the cytosol. ribonucleoside-triphosphate reductase (GTP) (EC 1.17.4.2), encoded by ERR1022448.contigs.RAST.CDS.1981. KEGG R02020; MetaNetX MNXR104073.
- dGTP + H2O -> Deoxyguanosine + triphosphate(5-) in the cytosol. Nucleoside triphosphate tripolyhydrolase (EC 3.1.5.1), encoded by ERR1022448.contigs.RAST.CDS.877. MetaNetX MNXR69563.
- AMP + triphosphate(5-) <-> ADP + Diphosphate in the cytosol. adenylate kinase (Inorganic triphosphate) (EC 2.7.4.3), encoded by ERR1022448.contigs.RAST.CDS.2122. MetaNetX MNXR480.
- ATP + UMP <-> ADP + UDP in the cytosol. UMP Kinase (EC 2.7.4.14, 2.7.4.22, 2.7.4.4), no gene assigned. KEGG R00158; MetaNetX MNXR105118.

Genes: ERR1022448.contigs.RAST.CDS.2122, ERR1022448.contigs.RAST.CDS.1210, ERR1022448.contigs.RAST.CDS.1517, ERR1022448.contigs.RAST.CDS.2350, ERR1022448.contigs.RAST.CDS.2330, ERR1022448.contigs.RAST.CDS.1737, ERR1022448.contigs.RAST.CDS.2225, ERR1022448.contigs.RAST.CDS.1595, ERR1022448.contigs.RAST.CDS.2292, ERR1022448.contigs.RAST.CDS.2098, ERR1022448.contigs.RAST.CDS.1987, ERR1022448.contigs.RAST.CDS.1153, ERR1022448.contigs.RAST.CDS.2341, ERR1022448.contigs.RAST.CDS.1676, ERR1022448.contigs.RAST.CDS.525, ERR1022448.contigs.RAST.CDS.877, ERR1022448.contigs.RAST.CDS.1981